One subsystem of Path2Models BMID000000141582, a genome-scale metabolic model of Polaromonas naphthalenivorans (strain CJ2): 30 reactions and 63 genes.
The model assigns no subsystems; reactions are grouped by the KEGG pathway of their KEGG reaction, so a group may be only a fragment of its pathway. Arrows are two-way because the pipeline did not curate directions.

- H2O + crotonoyl-CoA(4-) ⇌ (S)-3-hydroxybutanoyl-CoA(4-) in the intracellular. (S)-3-Hydroxybutanoyl-CoA hydro-lyase (EC 4.2.1.-, 4.2.1.116, 4.2.1.17, 4.2.1.55), encoded by Pnap_3369 or MetaCyc_GJ8X_1240_MONOMER or MetaCyc_GJ8X_2162_MONOMER or MetaCyc_GJ8X_2910_MONOMER or MetaCyc_GJ8X_2981_MONOMER or MetaCyc_GJ8X_3417_MONOMER.
- H(+) + NADH(2-) + acetoacetyl-CoA(4-) ⇌ (S)-3-hydroxybutanoyl-CoA(4-) + NAD(+) in the intracellular. (S)-3-Hydroxybutanoyl-CoA:NAD+ oxidoreductase (EC 1.1.1.157, 1.1.1.211, 1.1.1.35), encoded by Pnap_1842 or Pnap_3476 or Pnap_1915 or Pnap_2940.
- H(+) + acetoacetyl-CoA(4-) + NADPH ⇌ (S)-3-hydroxybutanoyl-CoA(4-) + NADP(+) in the intracellular. (S)-3-Hydroxybutanoyl-CoA:NADP+ oxidoreductase (EC 1.1.1.157, 1.1.1.35), encoded by Pnap_1915 or Pnap_2940 or Pnap_1842 or Pnap_3476.
- 2 H(+) + succinate(2-) + NADPH ⇌ 4-oxobutanoate + H2O + NADP(+) in the intracellular. Succinate-semialdehyde:NADP+ oxidoreductase (EC 1.2.1.16, 1.2.1.79), encoded by Pnap_0160 or Pnap_2636 or MetaCyc_GJ8X_2672_MONOMER.
- H(+) + acetoacetyl-CoA(4-) + NADPH ⇌ (R)-3-hydroxybutanoyl-CoA(4-) + NADP(+) in the intracellular. (R)-3-Hydroxybutanoyl-CoA:NADP+ oxidoreductase (EC 1.1.1.36), encoded by Pnap_2803.
- CoA + poly(3-hydroxybutyrate) ⇌ (R)-3-hydroxybutanoyl-CoA(4-) in the intracellular. R04254 (EC 2.3.1.-), encoded by Pnap_2805 or Pnap_3566.
- H2O + crotonoyl-CoA(4-) ⇌ (R)-3-hydroxybutanoyl-CoA(4-) in the intracellular. (3R)-3-Hydroxybutanoyl-CoA hydro-lyase (EC 1.1.1.36, 4.2.1.55), no gene assigned.
- H(+) + butanal + NADPH ⇌ butan-1-ol + NADP(+) in the intracellular. R03545 (EC 1.1.1.-), encoded by Pnap_1943.
- H(+) + NADH(2-) + butanal ⇌ butan-1-ol + NAD(+) in the intracellular. R03544 (EC 1.1.1.-), encoded by Pnap_1943.
- (R)-3-hydroxybutanoate + NAD(+) ⇌ H(+) + NADH(2-) + acetoacetate in the intracellular. (R)-3-Hydroxybutanoate:NAD+ oxidoreductase (EC 1.1.1.30), encoded by Pnap_2539 or MetaCyc_GJ8X_2575_MONOMER.
- acetoacetate + acetyl-CoA(4-) ⇌ (3S)-3-hydroxy-3-methylglutaryl-CoA(5-) in the intracellular. (S)-3-hydroxy-3-methylglutaryl-CoA acetoacetate-lyase (acetyl-CoA-forming) (EC 4.1.3.4), encoded by Pnap_0477 or Pnap_1123 or Pnap_3506.
- acetoacetate + succinyl-CoA(5-) ⇌ acetoacetyl-CoA(4-) + succinate(2-) in the intracellular. succinyl-CoA:acetoacetate CoA-transferase (EC 2.8.3.5), encoded by Pnap_2657 or Pnap_2658.
- CoA + acetoacetyl-CoA(4-) ⇌ 2 acetyl-CoA(4-) in the intracellular. Acetyl-CoA:acetyl-CoA C-acetyltransferase (EC 2.3.1.16, 2.3.1.9), encoded by Pnap_0060 or Pnap_0458 or Pnap_0797 or Pnap_0867 or Pnap_1159 or Pnap_1843 or Pnap_2136 or Pnap_2804.
- CoA + pyruvate ⇌ acetyl-CoA(4-) + formate in the intracellular. Acetyl-CoA:formate C-acetyltransferase (EC 1.97.1.4, 2.3.1.54), encoded by Pnap_1781 or Pnap_1782 or Pnap_1784 or Pnap_1858 or Pnap_4757.
- H(+) + CO(2) + reduced ferredoxin + acetyl-CoA(4-) ⇌ CoA + oxidized ferredoxin + pyruvate in the intracellular. pyruvate:ferredoxin 2-oxidoreductase (CoA-acetylating) (EC 1.2.7.-, 1.2.7.1), encoded by Pnap_1781 or Pnap_1782 or Pnap_1784 or Pnap_1858 or Pnap_4757.
- H(+) + 2 pyruvate ⇌ CO(2) + 2-acetyllactate in the intracellular. pyruvate:pyruvate acetaldehydetransferase (decarboxylating) (EC 2.2.1.6, 4.1.3.18), encoded by Pnap_1717 or Pnap_1718 or Pnap_2213 or MetaCyc_GJ8X_1740_MONOMER or MetaCyc_GJ8X_1741_MONOMER.
- (R)-malate(2-) + NAD(+) ⇌ NADH(2-) + CO(2) + pyruvate in the intracellular. (R)-Malate:NAD+ oxidoreductase (decarboxylating) (EC 1.1.1.83), encoded by Pnap_1016 or Pnap_1632.
- 2 H(+) + NADH(2-) + succinate(2-) ⇌ 4-oxobutanoate + H2O + NAD(+) in the intracellular. Succinate-semialdehyde:NAD+ oxidoreductase (EC 1.2.1.16, 1.2.1.24), encoded by Pnap_0160 or Pnap_2636.
- H(+) + NADH(2-) + butanoyl-CoA ⇌ butanal + CoA + NAD(+) in the intracellular. butanal:NAD+ oxidoreductase (CoA-acylating) (EC 1.2.1.10, 1.2.1.57), encoded by Pnap_4143.
- H(+) + butanoyl-CoA + NADPH ⇌ butanal + CoA + NADP(+) in the intracellular. butanal:NADP+ oxidoreductase (CoA-acylating) (EC 1.2.1.10, 1.2.1.57), no gene assigned.
- H(+) + NADH(2-) + crotonoyl-CoA(4-) ⇌ butanoyl-CoA + NAD(+) in the intracellular. Butanoyl-CoA:(acceptor) 2,3-oxidoreductase (EC 1.3.1.44, 1.3.8.1, 1.3.99.2), encoded by Pnap_1911 or Pnap_2142 or Pnap_2701 or Pnap_3620.
- H(+) + crotonoyl-CoA(4-) + FADH2 ⇌ H(+) + butanoyl-CoA + FAD in the intracellular. Butanoyl-CoA:oxygen 2-oxidoreductase (EC 1.3.3.6, 1.3.8.1, 1.3.8.7, 1.3.99.-, 1.3.99.2, 1.3.99.3), encoded by Pnap_1911 or Pnap_2142 or Pnap_2701 or Pnap_3620.
- CoA + butanoyl phosphate(2-) ⇌ butanoyl-CoA + phosphate in the intracellular. butanoyl-CoA:phosphate butanoyltransferase (EC 2.3.1.19), encoded by Pnap_3568 or MetaCyc_GJ8X_3618_MONOMER.
- 4-oxobutanoate + L-glutamate ⇌ 4-aminobutanoate + 2-oxoglutarate in the intracellular. 4-aminobutanoate:2-oxoglutarate aminotransferase (EC 2.6.1.19), encoded by Pnap_2630 or MetaCyc_GJ8X_2666_MONOMER.
- 4-oxobutanoate + L-alanine zwitterion ⇌ 4-aminobutanoate + pyruvate in the intracellular. 4-aminobutyrate transaminase (pyruvate dependent) (EC 2.6.1.-, 2.6.1.96), encoded by Pnap_2630.
- diphosphate(3-) + acetoacetyl-CoA(4-) + AMP ⇌ CoA + acetoacetate + ATP in the intracellular. Acetoacetate:CoA ligase (AMP-forming) (EC 6.2.1.16), encoded by Pnap_2133.
- succinate(2-) + Ubiquinone ⇌ Ubiquinol + fumarate(2-) in the intracellular. Succinate:ubiquinone oxidoreductase (EC 1.3.5.1), encoded by Pnap_3032 or Pnap_3033 or Pnap_3034 or Pnap_3035.
- H2O + (R)-3-[(R)-3-hydroxybutanoyloxy]butanoate ⇌ H(+) + 2 (R)-3-hydroxybutanoate in the intracellular. (R)-3-((R)-3-Hydroxybutanoyloxy)-butanoate hydroxybutanoylhydrolase (EC 3.1.1.22), encoded by Pnap_3987.
- (R)-3-[(R)-3-hydroxybutanoyloxy]butanoate + Poly[(R)-3-hydroxybutanoate]x ⇌ H2O + poly(3-hydroxybutyrate) in the intracellular. R05118 (EC 3.1.1.75), encoded by Pnap_0127 or Pnap_2375 or Pnap_2756.
- ATP + butyrate ⇌ butanoyl phosphate(2-) + ADP in the intracellular. ATP:butanoate 1-phosphotransferase (EC 2.7.2.7), encoded by MetaCyc_GJ8X_4580_MONOMER.

Subsystem: Butanoate metabolism